Gut microbiome atlas model msp_0540: One carbon pool by folate
Organism: [Clostridium] sp. CAG:448 (metagenomic species pangenome msp_0540)
13 reactions.
The model file names no subsystems; reactions are grouped by the subsystem or pathway that their identifiers have in BiGG, VMH, KEGG or MetaCyc, so a group may be only a fragment of its pathway.

reaction | equation | compartment | EC | gene rule | PMID
5,6,7,8-Tetrahydrofolate:NAD+ oxidoreductase | NADH + H+ + Dihydrofolate → NAD + Tetrahydrofolate | cytosol | 1.5.1.3 | - | -
Formate:tetrahydrofolate ligase (ADP-forming) | ATP + Formate + Tetrahydrofolate → ADP + Phosphate + 10-Formyltetrahydrofolate | cytosol | 3.5.4.9, 6.3.4.3 | - | -
5,10-Methenyltetrahydrofolate 5-hydrolase(decyclizing) | H2O + 5-10-Methenyltetrahydrofolate ⇌ H+ + 10-Formyltetrahydrofolate | cytosol | 3.5.4.9, 6.3.4.3 | - | -
10-Formyltetrahydrofolate:L-methionyl-tRNA N-formyltransferase | 10-Formyltetrahydrofolate + L-Methionyl-tRNA → H+ + Tetrahydrofolate + N-Formylmethionyl-tRNA | cytosol | 2.1.2.9 | - | -
dihydrofolate reductase | 2 NADP + Tetrahydrofolate → 2 NADPH + 2 H+ + Folate | cytosol | 1.5.1.3 | - | -
5,6,7,8-Tetrahydrofolate:NAD+ oxidoreductase | 2 NAD + Tetrahydrofolate ⇌ 2 NADH + 2 H+ + Folate | cytosol | 1.5.1.3 | - | -
5,6,7,8-Tetrahydrofolate:NADP+ oxidoreductase | NADPH + H+ + Dihydrofolate → NADP + Tetrahydrofolate | cytosol | 1.5.1.3 | - | -
5,10-methylenetetrahydrofolate:NADP+ oxidoreductase | NADP + 5-10-Methylenetetrahydrofolate ⇌ NADPH + 5-10-Methenyltetrahydrofolate | cytosol | 1.5.1.5 | - | -
rxn03005 | H2O + 5-10-Methenyltetrahydrofolate + GAR → 2 H+ + Tetrahydrofolate + N-Formyl-GAR | cytosol | 2.1.2.2 | - | -
Dihydrofolate:NAD+ oxidoreductase | NAD + Dihydrofolate → NADH + H+ + Folate | cytosol | 1.5.1.3 | - | -
Dihydrofolate:NADP+ oxidoreductase | NADP + Dihydrofolate → NADPH + H+ + Folate | cytosol | 1.5.1.3 | - | -
5-Formyltetrahydrofolate cyclo-ligase (ADP-forming) | ATP + 5-Formyltetrahydrofolate → ADP + Phosphate + 5-10-Methenyltetrahydrofolate | cytosol | 6.3.3.2 | - | -
5-methyltetrahydrofolate:NAD+ oxidoreductase | NADH + H+ + 5-10-Methylenetetrahydrofolate → NAD + 5-Methyltetrahydrofolate | cytosol | 1.5.1.20 | - | -